Valine, leucine and isoleucine degradation in an organism or community that the file does not name
Subsystem of SRR9206002.asm1 (Gibbons-Lab/2021_microbiome_course_data), a genome-scale metabolic model of an organism or community that the file does not name. It holds 8 reactions and 6 genes.
The model file names no subsystems; reactions are grouped by the subsystem or pathway that their identifiers have in BiGG, VMH, KEGG or MetaCyc, so a group may be only a fragment of its pathway.

1. 3-hydroxyacyl-CoA dehydratase (3-hydroxyisobutyryl-CoA) (mitochondria), EC 4.2.1.17
   2-Methylprop-2-enoyl-CoA + H2O -> (S)-3-Hydroxyisobutyryl-CoA  (cytosol)
   Genes: k141_25_243
   Rhea 31175, 31176; KEGG R04224; MetaNetX MNXR138263

2. 2-oxoisovalerate dehydrogenase (acylating; 4-methyl-2-oxopentaoate), EC 1.2.1.25
   4-Methyl-2-oxopentanoate + CoA + NAD+ <-> CO2 + Isovaleryl-CoA + NADH  (cytosol)
   Genes: k141_43_35 or (k141_43_33 and k141_7_96) or (k141_43_35 and k141_7_96) or (k141_7_33 and k141_7_96) or (k141_43_33 and k141_43_35 and k141_7_96)
   Rhea 25177, 25178; KEGG R01651; MetaNetX MNXR102172

3. 2-oxoisovalerate dehydrogenase (acylating; 3-methyl-2-oxobutanoate), EC 1.2.1.25
   3-Methyl-2-oxobutanoate + CoA + NAD+ -> CO2 + Isobutyryl-CoA + NADH  (cytosol)
   Genes: k141_43_35 or (k141_43_33 and k141_7_96) or (k141_43_35 and k141_7_96) or (k141_7_33 and k141_7_96) or (k141_43_33 and k141_43_35 and k141_7_96)
   Rhea 13997, 13998; KEGG R01210; MetaNetX MNXR102173

4. 2-oxoisovalerate dehydrogenase (acylating; 3-methyl-2-oxopentanoate), EC 1.2.1.25
   (S)-3-Methyl-2-oxopentanoate + CoA + NAD+ -> 2-Methylbutanoyl-CoA + CO2 + NADH  (cytosol)
   Genes: k141_43_35 or (k141_43_33 and k141_7_96) or (k141_43_35 and k141_7_96) or (k141_7_33 and k141_7_96) or (k141_43_33 and k141_43_35 and k141_7_96)
   Rhea 30907, 30908; MetaNetX MNXR102174

5. 2-oxoisovalerate dehydrogenase (acylating; 3-methyl-2-oxopentanoate), EC 1.3.99.3
   2-Methylbutanoyl-CoA + FAD -> Trans-2-Methylbut-2-enoyl-CoA + FADH2  (cytosol)
   Rhea 43780, 43781; MetaNetX MNXR95306

6. 2 Methylprop 2 enoyl CoA  2 Methylbut 2 enoyl CoA, EC 4.2.1.17
   Trans-2-Methylbut-2-enoyl-CoA + H2O -> (S)-3-Hydroxy-2-methylbutyryl-CoA  (cytosol)
   Genes: k141_25_243
   Rhea 31119, 31120; KEGG R04204; MetaNetX MNXR97894

7. 3 hydroxyacyl CoA dehydrogenase  2 Methylacetoacetyl CoA, EC 1.1.1.178, 1.1.1.35
   (S)-3-Hydroxy-2-methylbutyryl-CoA + NAD+ <-> 2-Methyl-3-acetoacetyl-CoA + H+ + NADH  (cytosol)
   Genes: k141_41_57
   Rhea 13281, 13282; KEGG R04203; MetaNetX MNXR100550

8. 2-Methylacetyl-CoA thiolase, EC 2.3.1.16, 2.3.1.9
   2-Methyl-3-acetoacetyl-CoA + CoA -> Acetyl-CoA + Propanoyl-CoA  (cytosol)
   Rhea 30719, 30720; KEGG R00927; MetaNetX MNXR95195